One subsystem of Lactobacillus paracasei subsp. paracasei Lpp74 (Tjmoutinho/Lactobacillus), a genome-scale metabolic model of Lacticaseibacillus paracasei subsp. paracasei Lpp74: 3 reactions and 2 genes.
The model file names no subsystems; reactions are grouped by the subsystem or pathway that their identifiers have in BiGG, VMH, KEGG or MetaCyc, so a group may be only a fragment of its pathway.

reaction | equation | compartment | EC | gene rule | PMID
rxn03366 | H2O + NADP + 5-(2'-Formylethyl)-4,6-dihydroxypicolinate ⇌ NADPH + 2 H+ + 5-(2'-Carboxyethyl)-4,6-dihydroxypicolinate | cytosol | 1.2.1.- | 1256199_._3_._peg_._2691 | -
rxn03365 | H2O + NAD + 5-(2'-Formylethyl)-4,6-dihydroxypicolinate ⇌ NADH + 2 H+ + 5-(2'-Carboxyethyl)-4,6-dihydroxypicolinate | cytosol | 1.2.1.- | 1256199_._3_._peg_._2691 | -
2-oxoadipate dehydrogenase complex | NAD + CoA + H+ + 2-Oxoadipate ⇌ NADH + CO2 + Glutaryl-CoA | cytosol | 1.2.4.2, 1.8.1.4, 2.3.1.61 | 1256199_._3_._peg_._940 | -

Genes: 1256199_._3_._peg_._2691, 1256199_._3_._peg_._940

Subsystem: Tryptophan metabolism